AGORA2 Bacteroides sp 3 1 23: Transport, periplasmatic (part 4 of 5)
Organism: Bacteroides sp 3 1 23
847 reactions.

- L-leucine [extracellular space] <=> L-leucine [periplasm]. L-leucine diffusion extracellular to periplasm, no gene assigned.
- proton [periplasm] + L-leucine [periplasm] <=> proton [cytosol] + L-leucine [cytosol]. L-leucine reversible transport via proton symport, periplasmatic, no gene assigned.
- Losartan-E3174/ losartan-M6 [cytosol] => Losartan-E3174/ losartan-M6 [periplasm]. beta-glucuronidase reaction product export Losartan-E3174/ losartan-M6, periplasmatic, no gene assigned.
- Losartan-E3174/ losartan-M6 [extracellular space] <=> Losartan-E3174/ losartan-M6 [periplasm]. Losartan-E3174/ losartan-M6 diffusion extracellular to periplasm, no gene assigned.
- Losartan-N1-glucuronide [extracellular space] <=> Losartan-N1-glucuronide [periplasm]. Losartan-N1-glucuronide diffusion extracellular to periplasm, no gene assigned.
- proton [periplasm] + Losartan-N1-glucuronide [periplasm] => proton [cytosol] + Losartan-N1-glucuronide [cytosol]. Glucuronate transport in via proton symport Losartan-N1-glucuronide, periplasmatic, no gene assigned.
- Losartan-M4 (glucuronide derivative) [extracellular space] <=> Losartan-M4 (glucuronide derivative) [periplasm]. Losartan-M4 (glucuronide derivative) diffusion extracellular to periplasm, no gene assigned.
- proton [periplasm] + Losartan-M4 (glucuronide derivative) [periplasm] => proton [cytosol] + Losartan-M4 (glucuronide derivative) [cytosol]. Glucuronate transport in via proton symport Losartan-M4 (glucuronide derivative), periplasmatic, no gene assigned.
- Losartan-N2-glucuronide / Losartan-M7 [extracellular space] <=> Losartan-N2-glucuronide / Losartan-M7 [periplasm]. Losartan-N2-glucuronide / Losartan-M7 diffusion extracellular to periplasm, no gene assigned.
- proton [periplasm] + Losartan-N2-glucuronide / Losartan-M7 [periplasm] => proton [cytosol] + Losartan-N2-glucuronide / Losartan-M7 [cytosol]. Glucuronate transport in via proton symport Losartan-N2-glucuronide / Losartan-M7, periplasmatic, no gene assigned.
- Losartan [cytosol] => Losartan [periplasm]. beta-glucuronidase reaction product export Losartan, periplasmatic, no gene assigned.
- Losartan [extracellular space] <=> Losartan [periplasm]. Losartan diffusion extracellular to periplasm, no gene assigned.
- L-lysine [extracellular space] <=> L-lysine [periplasm]. L-lysine diffusion extracellular to periplasm, no gene assigned.
- proton [periplasm] + L-lysine [cytosol] <=> proton [cytosol] + L-lysine [periplasm]. L-lysine transport out via proton antiport reversible, periplasmatic, no gene assigned.
- mannotriose (beta-1,4) [extracellular space] <=> mannotriose (beta-1,4) [periplasm]. mannotriose (beta-1,4) diffusion extracellular to periplasm, no gene assigned.
- ATP [cytosol] + Water [cytosol] + mannotriose (beta-1,4) [periplasm] => ADP [cytosol] + proton [cytosol] + mannotriose (beta-1,4) [cytosol] + hydrogenphosphate [cytosol]. mannotriose transport via ABC transporter, periplasmatic, no gene assigned.
- Midazolam-Glucuronide [extracellular space] <=> Midazolam-Glucuronide [periplasm]. Midazolam-Glucuronide diffusion extracellular to periplasm, no gene assigned.
- proton [periplasm] + Midazolam-Glucuronide [periplasm] => proton [cytosol] + Midazolam-Glucuronide [cytosol]. Glucuronate transport in via proton symport Midazolam-glucuronide, periplasmatic, no gene assigned.
- Midazolam Glucuronide [extracellular space] <=> Midazolam Glucuronide [periplasm]. Midazolam Glucuronide diffusion extracellular to periplasm, no gene assigned.
- proton [periplasm] + Midazolam Glucuronide [periplasm] => proton [cytosol] + Midazolam Glucuronide [cytosol]. Glucuronate transport in via proton symport Midazolam Glucuronide, periplasmatic, no gene assigned.
- Midazolam [cytosol] => Midazolam [periplasm]. beta-glucuronidase reaction product export Midazolam, periplasmatic, no gene assigned.
- Midazolam [extracellular space] <=> Midazolam [periplasm]. Midazolam diffusion extracellular to periplasm, no gene assigned.
- methanol [extracellular space] <=> methanol [periplasm]. methanol diffusion extracellular to periplasm, no gene assigned.
- methanol [periplasm] <=> methanol [cytosol]. Methanol Diffusion, periplasmatic, no gene assigned.
- L-methionine [extracellular space] <=> L-methionine [periplasm]. L-methionine diffusion extracellular to periplasm, no gene assigned.
- ATP [cytosol] + Water [cytosol] + L-methionine [periplasm] => ADP [cytosol] + proton [cytosol] + L-methionine [cytosol] + hydrogenphosphate [cytosol]. L-methionine transport via ABC system, periplasmatic, no gene assigned.
- proton [periplasm] + L-methionine [periplasm] <=> proton [cytosol] + L-methionine [cytosol]. L-methionine reversible transport via proton symport, periplasmatic, no gene assigned.
- magnesium [extracellular space] <=> magnesium [periplasm]. magnesium diffusion extracellular to periplasm, no gene assigned.
- ATP [cytosol] + Water [cytosol] + magnesium [periplasm] => ADP [cytosol] + proton [cytosol] + magnesium [cytosol] + hydrogenphosphate [cytosol]. magnesium transport via ABC system, periplasmatic, no gene assigned.
- magnesium [cytosol] <=> magnesium [periplasm]. magnesium transport in/out via permease (no H+), periplasmatic, no gene assigned.
- Misonidazole Glucuronide [extracellular space] <=> Misonidazole Glucuronide [periplasm]. Misonidazole Glucuronide diffusion extracellular to periplasm, no gene assigned.
- proton [periplasm] + Misonidazole Glucuronide [periplasm] => proton [cytosol] + Misonidazole Glucuronide [cytosol]. Glucuronate transport in via proton symport Misonidazole Glucuronide, periplasmatic, no gene assigned.
- Misonidazole [cytosol] => Misonidazole [periplasm]. beta-glucuronidase reaction product export Misonidazole, periplasmatic, no gene assigned.
- Misonidazole [extracellular space] <=> Misonidazole [periplasm]. Misonidazole diffusion extracellular to periplasm, no gene assigned.
- Menaquinone 8 [cytosol] <=> Menaquinone 8 [periplasm]. Menaquinone Secretion/ Uptake (Menaquinone 8), periplasmatic, no gene assigned.
- Menaquinone 8 [extracellular space] <=> Menaquinone 8 [periplasm]. Menaquinone 8 diffusion extracellular to periplasm, no gene assigned.
- Mn2+ [extracellular space] <=> Mn2+ [periplasm]. Mn2+ diffusion extracellular to periplasm, no gene assigned.
- proton [periplasm] + Mn2+ [periplasm] => proton [cytosol] + Mn2+ [cytosol]. manganese transport in via proton symport, periplasmatic, no gene assigned.
- Morphine 3-Glucuronide [extracellular space] <=> Morphine 3-Glucuronide [periplasm]. Morphine 3-Glucuronide diffusion extracellular to periplasm, no gene assigned.
- proton [periplasm] + Morphine 3-Glucuronide [periplasm] => proton [cytosol] + Morphine 3-Glucuronide [cytosol]. Glucuronate transport in via proton symport Morphine 3-Glucuronide, periplasmatic, no gene assigned.
- Morphine 6-Glucuronide [extracellular space] <=> Morphine 6-Glucuronide [periplasm]. Morphine 6-Glucuronide diffusion extracellular to periplasm, no gene assigned.
- proton [periplasm] + Morphine 6-Glucuronide [periplasm] => proton [cytosol] + Morphine 6-Glucuronide [cytosol]. Glucuronate transport in via proton symport Morphine 6-Glucuronide, periplasmatic, no gene assigned.
- Morphine [cytosol] => Morphine [periplasm]. beta-glucuronidase reaction product export Morphine, periplasmatic, no gene assigned.
- Morphine [extracellular space] <=> Morphine [periplasm]. Morphine diffusion extracellular to periplasm, no gene assigned.
- Metronidazole Beta-D-Glucuronide [extracellular space] <=> Metronidazole Beta-D-Glucuronide [periplasm]. Metronidazole Beta-D-Glucuronide diffusion extracellular to periplasm, no gene assigned.
- proton [periplasm] + Metronidazole Beta-D-Glucuronide [periplasm] => proton [cytosol] + Metronidazole Beta-D-Glucuronide [cytosol]. Glucuronate transport in via proton symport Metronidazole Beta-D-Glucuronide, periplasmatic, no gene assigned.
- Metronidazole [cytosol] => Metronidazole [periplasm]. beta-glucuronidase reaction product export Metronidazole, periplasmatic, no gene assigned.
- Metronidazole [extracellular space] <=> Metronidazole [periplasm]. Metronidazole diffusion extracellular to periplasm, no gene assigned.
- Sodium [extracellular space] <=> Sodium [periplasm]. Sodium diffusion extracellular to periplasm, no gene assigned.
- proton [cytosol] + Nicotinate [cytosol] <=> proton [periplasm] + Nicotinate [periplasm]. Nicotinic acid transport by proton symport reversible, periplasmatic, no gene assigned.
- Nicotinate [extracellular space] <=> Nicotinate [periplasm]. Nicotinate diffusion extracellular to periplasm, no gene assigned.
- proton [periplasm] + Sodium [cytosol] <=> proton [cytosol] + Sodium [periplasm]. Sodium Proton Antiporter (H:Na Is 1:1), periplasmatic, no gene assigned.
- Nitrosochloramphenicol [extracellular space] <=> Nitrosochloramphenicol [periplasm]. Nitrosochloramphenicol diffusion extracellular to periplasm, no gene assigned.
- Nitrosochloramphenicol [periplasm] <=> Nitrosochloramphenicol [cytosol]. Nitrosochloramphenicol transport, reversible, hypothetical reaction, periplasmatic, no gene assigned.
- Ammonium [periplasm] <=> Ammonium [cytosol]. Transport of Ammonium ion, periplasmatic, no gene assigned.
- Ammonium [extracellular space] <=> Ammonium [periplasm]. Ammonium diffusion extracellular to periplasm, no gene assigned.
- Nitrite [extracellular space] <=> Nitrite [periplasm]. Nitrite diffusion extracellular to periplasm, no gene assigned.
- Nisoldipine (M5) Glucuronide [extracellular space] <=> Nisoldipine (M5) Glucuronide [periplasm]. Nisoldipine (M5) Glucuronide diffusion extracellular to periplasm, no gene assigned.
- proton [periplasm] + Nisoldipine (M5) Glucuronide [periplasm] => proton [cytosol] + Nisoldipine (M5) Glucuronide [cytosol]. Glucuronate transport in via proton symport Nisoldipine (M5) Glucuronide, periplasmatic, no gene assigned.
- Nisoldipine (M5) [cytosol] => Nisoldipine (M5) [periplasm]. beta-glucuronidase reaction product export Nisoldipine (M5), periplasmatic, no gene assigned.
- Nisoldipine (M5) [extracellular space] <=> Nisoldipine (M5) [periplasm]. Nisoldipine (M5) diffusion extracellular to periplasm, no gene assigned.
- Norverapamil Glucuronide [extracellular space] <=> Norverapamil Glucuronide [periplasm]. Norverapamil Glucuronide diffusion extracellular to periplasm, no gene assigned.
- proton [periplasm] + Norverapamil Glucuronide [periplasm] => proton [cytosol] + Norverapamil Glucuronide [cytosol]. Glucuronate transport in via proton symport Norverapamil Glucuronide, periplasmatic, no gene assigned.
- Norverapamil [extracellular space] <=> Norverapamil [periplasm]. Norverapamil diffusion extracellular to periplasm, no gene assigned.
- Nitrazepam, Benzalin, Neozepam [extracellular space] <=> Nitrazepam, Benzalin, Neozepam [periplasm]. Nitrazepam, Benzalin, Neozepam diffusion extracellular to periplasm, no gene assigned.
- Nitrazepam, Benzalin, Neozepam [periplasm] <=> Nitrazepam, Benzalin, Neozepam [cytosol]. Nitrazepam transport, reversible, hypothetical reaction, periplasmatic, no gene assigned.
- N-Hydroxylated Phenacetin Glucuronide [extracellular space] <=> N-Hydroxylated Phenacetin Glucuronide [periplasm]. N-Hydroxylated Phenacetin Glucuronide diffusion extracellular to periplasm, no gene assigned.
- N-Hydroxylated Phenacetin Glucuronide [periplasm] + proton [periplasm] => N-Hydroxylated Phenacetin Glucuronide [cytosol] + proton [cytosol]. Glucuronate transport in via proton symport N-Hydroxylated Phenacetin Glucuronide, periplasmatic, no gene assigned.
- N-Hydroxylated Phenacetin [cytosol] => N-Hydroxylated Phenacetin [periplasm]. beta-glucuronidase reaction product export N-Hydroxylated Phenacetin, periplasmatic, no gene assigned.
- N-Hydroxylated Phenacetin [extracellular space] <=> N-Hydroxylated Phenacetin [periplasm]. N-Hydroxylated Phenacetin diffusion extracellular to periplasm, no gene assigned.
- O2 [extracellular space] <=> O2 [periplasm]. O2 diffusion extracellular to periplasm, no gene assigned.
- O2 [periplasm] <=> O2 [cytosol]. O2 Transport (Diffusion), periplasmatic, no gene assigned.
- O-Desmethylepigalantamine Glucuronide [extracellular space] <=> O-Desmethylepigalantamine Glucuronide [periplasm]. O-Desmethylepigalantamine Glucuronide diffusion extracellular to periplasm, no gene assigned.
- proton [periplasm] + O-Desmethylepigalantamine Glucuronide [periplasm] => proton [cytosol] + O-Desmethylepigalantamine Glucuronide [cytosol]. Glucuronate transport in via proton symport O-Desmethylepigalantamine Glucuronide, periplasmatic, no gene assigned.
- O-Desmethylepigalantamine [cytosol] => O-Desmethylepigalantamine [periplasm]. beta-glucuronidase reaction product export O-Desmethylepigalantamine, periplasmatic, no gene assigned.
- O-Desmethylepigalantamine [extracellular space] <=> O-Desmethylepigalantamine [periplasm]. O-Desmethylepigalantamine diffusion extracellular to periplasm, no gene assigned.
- O-Desmethylgalantamine Glucuronide [extracellular space] <=> O-Desmethylgalantamine Glucuronide [periplasm]. O-Desmethylgalantamine Glucuronide diffusion extracellular to periplasm, no gene assigned.
- proton [periplasm] + O-Desmethylgalantamine Glucuronide [periplasm] => proton [cytosol] + O-Desmethylgalantamine Glucuronide [cytosol]. Glucuronate transport in via proton symport O-Desmethylgalantamine Glucuronide, periplasmatic, no gene assigned.
- O-Desmethylgalantamine [cytosol] => O-Desmethylgalantamine [periplasm]. beta-glucuronidase reaction product export O-Desmethylgalantamine, periplasmatic, no gene assigned.
- O-Desmethylgalantamine [extracellular space] <=> O-Desmethylgalantamine [periplasm]. O-Desmethylgalantamine diffusion extracellular to periplasm, no gene assigned.
- Etravarine Monohydroxylated Glucuronide (M7) [extracellular space] <=> Etravarine Monohydroxylated Glucuronide (M7) [periplasm]. Etravarine Monohydroxylated Glucuronide (M7) diffusion extracellular to periplasm, no gene assigned.
- proton [periplasm] + Etravarine Monohydroxylated Glucuronide (M7) [periplasm] => proton [cytosol] + Etravarine Monohydroxylated Glucuronide (M7) [cytosol]. Glucuronate transport in via proton symport Etravarine Monohydroxylated Glucuronide (M7), periplasmatic, no gene assigned.
- Etravarine Monohydroxylated (M1, M2, M3) [cytosol] => Etravarine Monohydroxylated (M1, M2, M3) [periplasm]. beta-glucuronidase reaction product export Etravarine Monohydroxylated (M1  M2  M3), periplasmatic, no gene assigned.
- Etravarine Monohydroxylated (M1, M2, M3) [extracellular space] <=> Etravarine Monohydroxylated (M1, M2, M3) [periplasm]. Etravarine Monohydroxylated (M1, M2, M3) diffusion extracellular to periplasm, no gene assigned.
- Phenobarbital O-Glucuronide [extracellular space] <=> Phenobarbital O-Glucuronide [periplasm]. Phenobarbital O-Glucuronide diffusion extracellular to periplasm, no gene assigned.
- proton [periplasm] + Phenobarbital O-Glucuronide [periplasm] => proton [cytosol] + Phenobarbital O-Glucuronide [cytosol]. Glucuronate transport in via proton symport Phenobarbital O-Glucuronide, periplasmatic, no gene assigned.
- P-Hydroxyphenobarbital [cytosol] => P-Hydroxyphenobarbital [periplasm]. beta-glucuronidase reaction product export P-Hydroxyphenobarbital, periplasmatic, no gene assigned.
- P-Hydroxyphenobarbital [extracellular space] <=> P-Hydroxyphenobarbital [periplasm]. P-Hydroxyphenobarbital diffusion extracellular to periplasm, no gene assigned.
- Lead [extracellular space] <=> Lead [periplasm]. Lead diffusion extracellular to periplasm, no gene assigned.
- ATP [cytosol] + Water [cytosol] + Lead [cytosol] => ADP [cytosol] + proton [cytosol] + Lead [periplasm] + hydrogenphosphate [cytosol]. Lead (Pb+2) ABC transporter, periplasmatic, no gene assigned.
- p-Cresol [extracellular space] <=> p-Cresol [periplasm]. p-Cresol diffusion extracellular to periplasm, no gene assigned.
- proton [periplasm] + p-Cresol [periplasm] <=> proton [cytosol] + p-Cresol [cytosol]. p-cresol transport via proton symport, periplasmatic, no gene assigned.
- 3-(3-Hydroxyphenyl)Propionate Glucuronide [extracellular space] <=> 3-(3-Hydroxyphenyl)Propionate Glucuronide [periplasm]. 3-(3-Hydroxyphenyl)Propionate Glucuronide diffusion extracellular to periplasm, no gene assigned.
- proton [periplasm] + 3-(3-Hydroxyphenyl)Propionate Glucuronide [periplasm] => proton [cytosol] + 3-(3-Hydroxyphenyl)Propionate Glucuronide [cytosol]. Glucuronate transport in via proton symport 3-(3-Hydroxyphenyl)Propionate Glucuronide, periplasmatic, no gene assigned.
- p-hydroxyphenylpropionic acid [cytosol] => p-hydroxyphenylpropionic acid [periplasm]. beta-glucuronidase reaction product export 3-(3-hydroxyphenyl)propionate, periplasmatic, no gene assigned.
- p-hydroxyphenylpropionic acid [extracellular space] <=> p-hydroxyphenylpropionic acid [periplasm]. p-hydroxyphenylpropionic acid diffusion extracellular to periplasm, no gene assigned.
- Phenacetin Glucuronide [extracellular space] <=> Phenacetin Glucuronide [periplasm]. Phenacetin Glucuronide diffusion extracellular to periplasm, no gene assigned.
- proton [periplasm] + Phenacetin Glucuronide [periplasm] => proton [cytosol] + Phenacetin Glucuronide [cytosol]. Glucuronate transport in via proton symport Phenacetin Glucuronide, periplasmatic, no gene assigned.
- Pimelate [extracellular space] <=> Pimelate [periplasm]. Pimelate diffusion extracellular to periplasm, no gene assigned.
- Pimelate [periplasm] <=> Pimelate [cytosol]. pimelate transport via diffusion, reversible, periplasmatic, no gene assigned.
- ATP [cytosol] + Water [cytosol] + hydrogenphosphate [periplasm] => ADP [cytosol] + proton [cytosol] + 2 hydrogenphosphate [cytosol]. phosphate transport via ABC system, periplasmatic, no gene assigned.
- proton [periplasm] + hydrogenphosphate [periplasm] => proton [cytosol] + hydrogenphosphate [cytosol]. PIt6b irreversible, periplasmatic, no gene assigned.
- 3 Sodium [periplasm] + hydrogenphosphate [periplasm] => 3 Sodium [cytosol] + hydrogenphosphate [cytosol]. PIt7ir, periplasmatic, no gene assigned.
- hydrogenphosphate [extracellular space] <=> hydrogenphosphate [periplasm]. hydrogenphosphate diffusion extracellular to periplasm, no gene assigned.
- proton [cytosol] + Propionate [cytosol] <=> proton [periplasm] + Propionate [periplasm]. Propionate transport via proton symport reversible, periplasmatic, no gene assigned.
- Propionate [extracellular space] <=> Propionate [periplasm]. propionate diffusion extracellular to periplasm, no gene assigned.
- proton [cytosol] + Diphosphate [cytosol] => proton [periplasm] + Diphosphate [periplasm]. Diphosphate export via proton symport, periplasmatic, no gene assigned.
- Diphosphate [extracellular space] <=> Diphosphate [periplasm]. Diphosphate diffusion extracellular to periplasm, no gene assigned.
- Probenecid Acyl Beta-D-Glucuronide [extracellular space] <=> Probenecid Acyl Beta-D-Glucuronide [periplasm]. Probenecid Acyl Beta-D-Glucuronide diffusion extracellular to periplasm, no gene assigned.
- proton [periplasm] + Probenecid Acyl Beta-D-Glucuronide [periplasm] => proton [cytosol] + Probenecid Acyl Beta-D-Glucuronide [cytosol]. Glucuronate transport in via proton symport Probenecid Acyl Beta-D-Glucuronide, periplasmatic, no gene assigned.
- Probenecid [cytosol] => Probenecid [periplasm]. beta-glucuronidase reaction product export Probenecid, periplasmatic, no gene assigned.
- Probenecid [extracellular space] <=> Probenecid [periplasm]. Probenecid diffusion extracellular to periplasm, no gene assigned.
- Prontosil Glucuronide [extracellular space] <=> Prontosil Glucuronide [periplasm]. Prontosil Glucuronide diffusion extracellular to periplasm, no gene assigned.
- proton [periplasm] + Prontosil Glucuronide [periplasm] => proton [cytosol] + Prontosil Glucuronide [cytosol]. Glucuronate transport in via proton symport Prontosil Glucuronide, periplasmatic, no gene assigned.
- Prontosil [cytosol] => Prontosil [periplasm]. beta-glucuronidase reaction product export Prontosil, periplasmatic, no gene assigned.
- Prontosil [extracellular space] <=> Prontosil [periplasm]. Prontosil diffusion extracellular to periplasm, no gene assigned.
- Propranolol Glucuronide [extracellular space] <=> Propranolol Glucuronide [periplasm]. Propranolol Glucuronide diffusion extracellular to periplasm, no gene assigned.
- proton [periplasm] + Propranolol Glucuronide [periplasm] => proton [cytosol] + Propranolol Glucuronide [cytosol]. Glucuronate transport in via proton symport Propranolol Glucuronide, periplasmatic, no gene assigned.
- Propranolol [cytosol] => Propranolol [periplasm]. beta-glucuronidase reaction product export Propranolol, periplasmatic, no gene assigned.
- Propranolol [extracellular space] <=> Propranolol [periplasm]. Propranolol diffusion extracellular to periplasm, no gene assigned.
- L-proline [extracellular space] <=> L-proline [periplasm]. L-proline diffusion extracellular to periplasm, no gene assigned.
- Sodium [periplasm] + L-proline [periplasm] <=> Sodium [cytosol] + L-proline [cytosol]. proline transporter, periplasmatic, no gene assigned.
- Paroxetine Mii Glucuronide [extracellular space] <=> Paroxetine Mii Glucuronide [periplasm]. Paroxetine Mii Glucuronide diffusion extracellular to periplasm, no gene assigned.
- proton [periplasm] + Paroxetine Mii Glucuronide [periplasm] => proton [cytosol] + Paroxetine Mii Glucuronide [cytosol]. Glucuronate transport in via proton symport Paroxetine Mii Glucuronide, periplasmatic, no gene assigned.
- Paroxetine Mii [cytosol] => Paroxetine Mii [periplasm]. beta-glucuronidase reaction product export Paroxetine Mii, periplasmatic, no gene assigned.
- Paroxetine Mii [extracellular space] <=> Paroxetine Mii [periplasm]. Paroxetine Mii diffusion extracellular to periplasm, no gene assigned.
- Paroxetine Mi Glucuronide [extracellular space] <=> Paroxetine Mi Glucuronide [periplasm]. Paroxetine Mi Glucuronide diffusion extracellular to periplasm, no gene assigned.
- proton [periplasm] + Paroxetine Mi Glucuronide [periplasm] => proton [cytosol] + Paroxetine Mi Glucuronide [cytosol]. Glucuronate transport in via proton symport Paroxetine Mi Glucuronide, periplasmatic, no gene assigned.
- Paroxetine Mi [cytosol] => Paroxetine Mi [periplasm]. beta-glucuronidase reaction product export Paroxetine Mi, periplasmatic, no gene assigned.
- Paroxetine Mi [extracellular space] <=> Paroxetine Mi [periplasm]. Paroxetine Mi diffusion extracellular to periplasm, no gene assigned.
- Putrescine [extracellular space] <=> Putrescine [periplasm]. Putrescine diffusion extracellular to periplasm, no gene assigned.
- ATP [cytosol] + Water [cytosol] + Putrescine [periplasm] => ADP [cytosol] + proton [cytosol] + hydrogenphosphate [cytosol] + Putrescine [cytosol]. Putrescine-ABC transport, periplasmatic (EC 3.6.3.31), no gene assigned.
- pitavastatin-glucuronide [extracellular space] <=> pitavastatin-glucuronide [periplasm]. pitavastatin-glucuronide diffusion extracellular to periplasm, no gene assigned.
- proton [periplasm] + pitavastatin-glucuronide [periplasm] => proton [cytosol] + pitavastatin-glucuronide [cytosol]. Glucuronate transport in via proton symport pitavastatin-glucuronide, periplasmatic, no gene assigned.
- pitavastatin [cytosol] => pitavastatin [periplasm]. beta-glucuronidase reaction product export pitavastatin, periplasmatic, no gene assigned.
- pitavastatin [extracellular space] <=> pitavastatin [periplasm]. pitavastatin diffusion extracellular to periplasm, no gene assigned.
- pravastatin glucuronide [extracellular space] <=> pravastatin glucuronide [periplasm]. pravastatin glucuronide diffusion extracellular to periplasm, no gene assigned.
- proton [periplasm] + pravastatin glucuronide [periplasm] => proton [cytosol] + pravastatin glucuronide [cytosol]. Glucuronate transport in via proton symport pravastatin glucuronide, periplasmatic, no gene assigned.
- pravastatin [cytosol] => pravastatin [periplasm]. beta-glucuronidase reaction product export pravastatin, periplasmatic, no gene assigned.
- pravastatin [extracellular space] <=> pravastatin [periplasm]. pravastatin diffusion extracellular to periplasm, no gene assigned.
- Pyridoxamine [extracellular space] <=> Pyridoxamine [periplasm]. Pyridoxamine diffusion extracellular to periplasm, no gene assigned.
- Pyridoxamine [periplasm] <=> Pyridoxamine [cytosol]. Transport of Pyridoxamine via Diffusion, periplasmatic, no gene assigned.
- Pyridoxine [extracellular space] <=> Pyridoxine [periplasm]. Pyridoxine diffusion extracellular to periplasm, no gene assigned.
- Pyridoxine [periplasm] <=> Pyridoxine [cytosol]. Transport of Pyridoxine via Diffusion, periplasmatic, no gene assigned.
- Pyridoxal [extracellular space] <=> Pyridoxal [periplasm]. Pyridoxal diffusion extracellular to periplasm, no gene assigned.
- Pyridoxal [periplasm] <=> Pyridoxal [cytosol]. Transport of Pyridoxal , periplasmatic, no gene assigned.
- Lactam N-Glucuronide Of R406 [extracellular space] <=> Lactam N-Glucuronide Of R406 [periplasm]. Lactam N-Glucuronide Of R406 diffusion extracellular to periplasm, no gene assigned.
- proton [periplasm] + Lactam N-Glucuronide Of R406 [periplasm] => proton [cytosol] + Lactam N-Glucuronide Of R406 [cytosol]. Glucuronate transport in via proton symport Lactam N-Glucuronide Of R406, periplasmatic, no gene assigned.
- R406 [cytosol] => R406 [periplasm]. beta-glucuronidase reaction product export R406, periplasmatic, no gene assigned.
- R406 [extracellular space] <=> R406 [periplasm]. R406 diffusion extracellular to periplasm, no gene assigned.
- Glucuronide R529 [extracellular space] <=> Glucuronide R529 [periplasm]. Glucuronide R529 diffusion extracellular to periplasm, no gene assigned.
- proton [periplasm] + Glucuronide R529 [periplasm] => proton [cytosol] + Glucuronide R529 [cytosol]. Glucuronate transport in via proton symport Glucuronide R529, periplasmatic, no gene assigned.
- R529 [cytosol] => R529 [periplasm]. beta-glucuronidase reaction product export R529, periplasmatic, no gene assigned.
- R529 [extracellular space] <=> R529 [periplasm]. R529 diffusion extracellular to periplasm, no gene assigned.
- R788 (Fostamatinib) [extracellular space] <=> R788 (Fostamatinib) [periplasm]. R788 (Fostamatinib) diffusion extracellular to periplasm, no gene assigned.
- regorafenib-N-ß-glucuronide [extracellular space] <=> regorafenib-N-ß-glucuronide [periplasm]. regorafenib-N-?î?Ö-glucuronide diffusion extracellular to periplasm, no gene assigned.
- Regorafenib [cytosol] => Regorafenib [periplasm]. beta-glucuronidase reaction product export regorafenib, periplasmatic, no gene assigned.
- Regorafenib [extracellular space] <=> Regorafenib [periplasm]. Regorafenib diffusion extracellular to periplasm, no gene assigned.
- Repaglinide Acyl-Beta-D-Glucuronide [extracellular space] <=> Repaglinide Acyl-Beta-D-Glucuronide [periplasm]. Repaglinide Acyl-Beta-D-Glucuronide diffusion extracellular to periplasm, no gene assigned.
- proton [periplasm] + Repaglinide Acyl-Beta-D-Glucuronide [periplasm] => proton [cytosol] + Repaglinide Acyl-Beta-D-Glucuronide [cytosol]. Glucuronate transport in via proton symport Repaglinide Acyl-Beta-D-Glucuronide, periplasmatic, no gene assigned.
- Repaglinide [cytosol] => Repaglinide [periplasm]. beta-glucuronidase reaction product export Repaglinide, periplasmatic, no gene assigned.
- Repaglinide [extracellular space] <=> Repaglinide [periplasm]. Repaglinide diffusion extracellular to periplasm, no gene assigned.
- L-Rhamnose [extracellular space] <=> L-Rhamnose [periplasm]. L-Rhamnose diffusion extracellular to periplasm, no gene assigned.
- proton [periplasm] + L-Rhamnose [periplasm] <=> proton [cytosol] + L-Rhamnose [cytosol]. L-rhamnose transport via proton symport, periplasmatic, no gene assigned.
- SKF 104557 Carbamyl Glucuronide [extracellular space] <=> SKF 104557 Carbamyl Glucuronide [periplasm]. SKF 104557 Carbamyl Glucuronide diffusion extracellular to periplasm, no gene assigned.
- proton [periplasm] + SKF 104557 Carbamyl Glucuronide [periplasm] => proton [cytosol] + SKF 104557 Carbamyl Glucuronide [cytosol]. Glucuronate transport in via proton symport SKF 104557 Carbamyl Glucuronide, periplasmatic, no gene assigned.
- SKF 104557 (N-Despropyl Ropinirole) [cytosol] => SKF 104557 (N-Despropyl Ropinirole) [periplasm]. beta-glucuronidase reaction product export SKF 104557  (N-Despropyl Ropinirole), periplasmatic, no gene assigned.
- SKF 104557 (N-Despropyl Ropinirole) [extracellular space] <=> SKF 104557 (N-Despropyl Ropinirole) [periplasm]. SKF 104557  (N-Despropyl Ropinirole) diffusion extracellular to periplasm, no gene assigned.
- SKF 96990 Glucuronide [extracellular space] <=> SKF 96990 Glucuronide [periplasm]. SKF 96990 Glucuronide diffusion extracellular to periplasm, no gene assigned.
- proton [periplasm] + SKF 96990 Glucuronide [periplasm] => proton [cytosol] + SKF 96990 Glucuronide [cytosol]. Glucuronate transport in via proton symport SKF 96990 Glucuronide, periplasmatic, no gene assigned.
- SKF 96990 [cytosol] => SKF 96990 [periplasm]. beta-glucuronidase reaction product export SKF 96990, periplasmatic, no gene assigned.
- SKF 96990 [extracellular space] <=> SKF 96990 [periplasm]. SKF 96990 diffusion extracellular to periplasm, no gene assigned.
- SKF 89124 Glucuronide [extracellular space] <=> SKF 89124 Glucuronide [periplasm]. SKF 89124 Glucuronide diffusion extracellular to periplasm, no gene assigned.
- proton [periplasm] + SKF 89124 Glucuronide [periplasm] => proton [cytosol] + SKF 89124 Glucuronide [cytosol]. Glucuronate transport in via proton symport SKF 89124 Glucuronide, periplasmatic, no gene assigned.
- Hydroxy Ropinirole [cytosol] => Hydroxy Ropinirole [periplasm]. beta-glucuronidase reaction product export Hydroxy Ropinirole, periplasmatic, no gene assigned.
- Hydroxy Ropinirole [extracellular space] <=> Hydroxy Ropinirole [periplasm]. Hydroxy Ropinirole diffusion extracellular to periplasm, no gene assigned.
- rosuvastatin-glucuronide [extracellular space] <=> rosuvastatin-glucuronide [periplasm]. rosuvastatin-glucuronide diffusion extracellular to periplasm, no gene assigned.
- proton [periplasm] + rosuvastatin-glucuronide [periplasm] => proton [cytosol] + rosuvastatin-glucuronide [cytosol]. Glucuronate transport in via proton symport rosuvastatin-glucuronide, periplasmatic, no gene assigned.
- rosuvastatin [cytosol] => rosuvastatin [periplasm]. beta-glucuronidase reaction product export rosuvastatin, periplasmatic, no gene assigned.
- rosuvastatin [extracellular space] <=> rosuvastatin [periplasm]. rosuvastatin diffusion extracellular to periplasm, no gene assigned.
- R-6-Hydroxywarfarin Glucuronate [extracellular space] <=> R-6-Hydroxywarfarin Glucuronate [periplasm]. R-6-Hydroxywarfarin Glucuronate diffusion extracellular to periplasm, no gene assigned.
- R-6-Hydroxywarfarin Glucuronate [periplasm] + proton [periplasm] => R-6-Hydroxywarfarin Glucuronate [cytosol] + proton [cytosol]. Glucuronate transport in via proton symport R-6-Hydroxywarfarin Glucuronate, periplasmatic, no gene assigned.